One subsystem of EMBL GEMs Advenella mimigardefordensis DPN7, a genome-scale metabolic model of Advenella mimigardefordensis DPN7: 11 reactions and 6 genes.
The model file names no subsystems; reactions are grouped by the subsystem or pathway that their identifiers have in BiGG, VMH, KEGG or MetaCyc, so a group may be only a fragment of its pathway.

reaction | equation | compartment | EC | gene rule | PMID
2 aminoadipate transaminase | L-Glutamate + 2 Oxoadipate ⇌ 2-Oxoglutarate + L 2 Aminoadipate | cytosol | 2.6.1.39 | - | -
Lysine racemase | L-Lysine ⇌ D-Lysine | cytosol | 5.1.1.9 | - | -
D Lysinepyruvate aminotransferase | Pyruvate + D-Lysine ⇌ D-Alanine + 6-Amino-2-oxohexanoate | cytosol | - | - | -
PPD2CSPp spontaneous cyclization reaction | 6-Amino-2-oxohexanoate ⇌ H2O + Delta1-Piperideine-2-carboxylate | cytosol | - | - | -
L PipecolateNADP 2 oxidoreductase | H+ + NADPH + Delta1-Piperideine-2-carboxylate → NADP+ + L-Pipecolate | cytosol | 1.5.1.21 | WP_025374691.1 | -
L Pipecolateoxygen 1 6 oxidoreductase | O2 + L-Pipecolate → H+ + Hydrogen peroxide + 2,3,4,5-Tetrahydropyridine-2-carboxylate | cytosol | 1.5.3.7 | WP_025373465.1 | -
AAPSAS | H+ + H2O + 2,3,4,5-Tetrahydropyridine-2-carboxylate ⇌ L 2 Aminoadipate 6 semialdehyde | cytosol | 1.2.1.31, 1.4.1.18 | - | -
L-aminoadipate-semialdehyde dehydrogenase (NADH) | H2O + NAD+ + L 2 Aminoadipate 6 semialdehyde → 2 H+ + NADH + L 2 Aminoadipate | cytosol | 1.2.1.31 | WP_025374741.1 | -
2 Oxoadipatelipoamde 2 oxidoreductase decarboxylating and acceptor succinylating | H+ + 2 Oxoadipate + Lipoamide → CO2 + S-Glutaryldihydrolipoamide | cytosol | 1.2.4.2 | WP_025372057.1 | -
Glutaryl CoAdihydrolipoamide S succinyltransferase | CoA + S-Glutaryldihydrolipoamide → Dihydrolipoamide + Glutaryl-CoA | cytosol | 2.3.1.61 | WP_025372056.1 | -
Glutaryl-CoA dehydrogenase (citosol) | FAD + H+ + Glutaryl-CoA → Crotonoyl-CoA + CO2 + FADH2 | cytosol | 1.3.99.7 | WP_025373418.1 | -

Genes: WP_025374691.1, WP_025374741.1, WP_025372056.1, WP_025373418.1, WP_025373465.1, WP_025372057.1

Subsystem: Lysine metabolism